JX_bin_31_pep (JianfengLiu1/Biohydrogen_GEMs_iMeta): Pyrimidine metabolism
Organism: an organism or community that the file does not name
7 reactions and 5 genes.
The model file names no subsystems; reactions are grouped by the subsystem or pathway that their identifiers have in BiGG, VMH, KEGG or MetaCyc, so a group may be only a fragment of its pathway.

1. DCMP deaminase (DCMPDA), EC 3.5.4.12
   DCMP + H2O + H+ → DUMP + Ammonium  (cytosol)
   Genes: JX_bin_31_GM001144

2. Thymidylate synthase (FAD dependent) (TMDS3), EC 2.1.1.148
   DUMP + H+ + 5,10-Methylenetetrahydrofolate + NADPH → DTMP + NADP+ + 5,6,7,8-Tetrahydrofolate  (cytosol)
   Genes: JX_bin_31_GM001473

3. Dihydropyrimidinase (DHPD), EC 3.5.2.2
   5,6-dihydrouracil + H2O → N-Carbamoyl-beta-alanine + H+  (cytosol)
   Genes: JX_bin_31_GM000205

4. Beta-ureidopropionase (BUPN), EC 3.5.1.6
   N-Carbamoyl-beta-alanine + H2O + 2 H+ → Beta-Alanine + CO2 + Ammonium  (cytosol)
   Genes: JX_bin_31_GM000088

5. Pyruvate kinase(5) (PYK5), EC 2.7.1.40
   H+ + IDP + Phosphoenolpyruvate → ITP + Pyruvate  (cytosol)
   Genes: JX_bin_31_GM000859

6. Pyrimidine-nucleoside phosphorylase (cytosine) (PYNP1), EC 2.4.2.2
   Cytosine + Alpha-D-Ribose 1-phosphate ⇌ Cytidine + Phosphate  (cytosol)

7. RNTR3_2
   CTP + Reduced FMN → DCTP + FMN C17H19N4O9P + H2O  (cytosol)